One subsystem of 218496.4 (emmamglass/reconstructor), a genome-scale metabolic model of Tropheryma whipplei TW08/27: 5 reactions and 5 genes.
The model file names no subsystems; reactions are grouped by the subsystem or pathway that their identifiers have in BiGG, VMH, KEGG or MetaCyc, so a group may be only a fragment of its pathway.
Identifiers like tws:TW172 are KEGG genes, often of other species, which seem to stand in for this genome's matching genes.

reaction | equation | compartment | EC | gene rule | PMID
6-Methylthiopurine 5'-Monophosphate Ribonucleotide:Diphosphate Phospho-D-Ribosyltransferase | 6-Methylmercaptopurine + PRPP ⇌ 6-Methylthioinosine-5'-monophosphate + PPi + H+ | cytosol | 2.4.2.8 | tws:TW172 | -
6-Thioinosine 5'-Monophosphate:Diphosphate Phospho-D-Ribosyltransferase | Mercaptopurine + PRPP ⇌ 6-Thioinosine 5'-monophosphate + PPi + H+ | cytosol | 2.4.2.8 | tws:TW172 | -
6-thioinosine 5'-monophosphate:NAD+ oxidoreductase | 6-Thioinosine 5'-monophosphate + H2O + NAD ⇌ 6-Thioxanthine 5'-monophosphate + NADH + H+ | cytosol | 1.1.1.205 | tws:TW085 or mcg:GL4_2440 or twh:TWT_076 | -
6-Thioxanthine 5'-Monophosphate:L-Glutamine Amido-Ligase (Amp-Forming) | H2O + ATP + L-Glutamine + 6-Thioxanthine 5'-monophosphate ⇌ 6-Thioguanosine monophosphate + PPi + AMP + L-Glutamate + 3 H+ | cytosol | 6.3.5.2 | tws:TW089 | -
6-Thioguanosine Monophosphate:Diphosphate Phospho-D-Ribosyltransferase | Thioguanine + PRPP ⇌ 6-Thioguanosine monophosphate + PPi + H+ | cytosol | 2.4.2.8 | tws:TW172 | -

Genes: tws:TW085, mcg:GL4_2440, twh:TWT_076, tws:TW172, tws:TW089

Subsystem: Drug metabolism - other enzymes